One subsystem of output_orthofinder_from_IAI1 (PaulineGHG/aucomana), a genome-scale metabolic model of an organism or community that the file does not name: 3 reactions and 1 gene.

reaction | equation | compartment | EC | gene rule | PMID
hydroxymethylbilane synthase | a [hydroxymethylbilane synthase] ES2 intermediate + porphobilinogen -> a [hydroxymethylbilane synthase] ES3 intermediate + ammonium | cytosol | - | SF3877 | -
hydroxymethylbilane synthase | a [hydroxymethylbilane synthase] ES3 intermediate + porphobilinogen -> a [hydroxymethylbilane synthase] ES4 intermediate + ammonium | cytosol | - | SF3877 | -
hydroxymethylbilane synthase | a [hydroxymethylbilane synthase] ES4 intermediate + H2O -> preuroporphyrinogen + a holo-[hydroxymethylbilane synthase] | cytosol | - | SF3877 | -

Subsystem: dipyrromethane cofactor biosynthesis